Pentose phosphate pathway in Enterococcus sp GMD3E
Subsystem of AGORA2 Enterococcus sp GMD3E, a genome-scale metabolic model of Enterococcus sp GMD3E, version 2.01. It holds 26 reactions and 24 genes.

1. Deoxyribokinase (DRBK), EC 2.7.1.15
   ATP + 2-deoxy-D-ribose => 2-deoxy-D-ribose 5-phosphate(2-) + ADP + H+  (cytosol)
   Genes: GMD3E_RS15570

2. 2-Deoxy-D-ribose-5-phosphate acetaldehyde-lyase (DRPAr), EC 4.1.2.4
   2-deoxy-D-ribose 5-phosphate(2-) <=> Acetaldehyde + Glyceraldehyde 3-phosphate  (cytosol)
   Genes: GMD3E_RS18275

3. 2-dehydro-3-deoxy-D-gluconate-6-phosphate (EDA_R), EC 4.1.2.14
   2-Dehydro-3-deoxy-D-gluconate 6-phosphate <=> Glyceraldehyde 3-phosphate + Pyruvate  (cytosol)
   Genes: GMD3E_RS12130 and (GMD3E_RS20355 or GMD3E_RS12130)

4. Transaldolase (TALA), EC 2.2.1.2
   Glyceraldehyde 3-phosphate + Sedoheptulose 7-phosphate <=> D-Erythrose 4-phosphate + D-Fructose 6-phosphate  (cytosol)
   Genes: GMD3E_RS18675

5. Sedoheptulose 1,7-bisphosphate D-glyceraldehyde-3-phosphate-lyase (FBA3), EC 4.1.2.13
   Sedoheptulose 1,7-bisphosphate <=> Dihydroxyacetone phosphate + D-Erythrose 4-phosphate  (cytosol)
   Genes: GMD3E_RS19935 or GMD3E_RS14080

6. Transketolase (TKT2), EC 2.2.1.1
   D-Erythrose 4-phosphate + D-xylulose 5-phosphate(2-) <=> D-Fructose 6-phosphate + Glyceraldehyde 3-phosphate  (cytosol)
   Genes: GMD3E_RS22555

7. Transketolase (TKT1), EC 2.2.1.1
   alpha-D-Ribose 5-phosphate + D-xylulose 5-phosphate(2-) <=> Glyceraldehyde 3-phosphate + Sedoheptulose 7-phosphate  (cytosol)
   Genes: GMD3E_RS22555

8. ATPSedoheptulose 7-phosphate 1-phosphotransferase (PFK_3), EC 2.7.1.11
   ATP + Sedoheptulose 7-phosphate => ADP + H+ + Sedoheptulose 1,7-bisphosphate  (cytosol)
   Genes: GMD3E_RS15330

9. 2-Deoxy-D-Ribose 1-Phosphate 1, 5-Phosphomutase Ec:5.4.2.7 (r0570)
   2-Deoxy-D-ribose 1-phosphate <=> 2-deoxy-D-ribose 5-phosphate(2-)  (cytosol)
   Genes: GMD3E_RS18245

10. beta-D-Glucose-6-phosphateNADP+ 1-oxoreductase (G6PBDH), EC 1.1.1.49
   beta-D-glucose 6-phosphate + NADP+ <=> 6-phospho-D-glucono-1,5-lactone + H+ + NADPH  (cytosol)
   Genes: GMD3E_RS17555

11. 6-Phosphogluconolactonase (PGL), EC 3.1.1.31
   6-phospho-D-glucono-1,5-lactone + H2O => 6-Phospho-D-gluconate + H+  (cytosol)
   Genes: GMD3E_RS15685

12. Phosphogluconate Dehydrogenase (GND), EC 1.1.1.351, 1.1.1.44
   6-Phospho-D-gluconate + NADP+ => CO2 + NADPH + D-ribulose 5-phosphate(2-)  (cytosol)
   Genes: GMD3E_RS0311595 or GMD3E_RS18630 or GMD3E_RS15305

13. Ribulose 5-Phosphate 3-Epimerase (RPE), EC 5.1.3.1
   D-ribulose 5-phosphate(2-) <=> D-xylulose 5-phosphate(2-)  (cytosol)
   Genes: GMD3E_RS20330 or GMD3E_RS13400

14. D-Xylulose 5-phosphate D-glyceraldehyde-3-phosphate-lyase (XU5PG3PL), EC 4.1.2.22
   phosphate + D-xylulose 5-phosphate(2-) => Acetyl phosphate + Glyceraldehyde 3-phosphate + H2O  (cytosol)
   Genes: GMD3E_RS19365

15. Ribose-5-Phosphate Isomerase (RPI), EC 5.3.1.6
   alpha-D-Ribose 5-phosphate <=> D-ribulose 5-phosphate(2-)  (cytosol)
   Genes: GMD3E_RS18220

16. phosphogluconate dehydrogenase, NAD-dependent (GND2)
   6-Phospho-D-gluconate + NAD+ => CO2 + NADH + D-ribulose 5-phosphate(2-)  (cytosol)
   Genes: GMD3E_RS15305 or GMD3E_RS0311595 or GMD3E_RS18630

17. glucose 6-phosphate dehydrogenase (G6PDH2)
   D-Glucose 6-phosphate + NADP+ => 6-phospho-D-glucono-1,5-lactone + H+ + NADPH  (cytosol)
   Genes: GMD3E_RS17555

18. gluconokinase (GNK), EC 2.7.1.12
   ATP + D-gluconate => 6-Phospho-D-gluconate + ADP + H+  (cytosol)
   Genes: GMD3E_RS13810

19. beta-D-Glucose:NAD+ 1-oxoreductase (GNOX), EC 1.1.1.47
   beta D-glucose + NAD+ <=> Gluconolactone + H+ + NADH  (cytosol)
   Genes: GMD3E_RS19380

20. beta-D-Glucose:NADP+ 1-oxoreductase (GNOXy), EC 1.1.1.47
   beta D-glucose + NADP+ <=> Gluconolactone + H+ + NADPH  (cytosol)
   Genes: GMD3E_RS19380

21. Phosphopentomutase (PPM), EC 5.4.2.-, 5.4.2.2, 5.4.2.7
   alpha-D-Ribose 1-phosphate <=> alpha-D-Ribose 5-phosphate  (cytosol)
   Genes: GMD3E_RS18245

22. Phosphoribosylpyrophosphate Synthetase (PRPPS), EC 2.7.6.1
   ATP + alpha-D-Ribose 5-phosphate <=> AMP + H+ + 5-Phospho-alpha-D-ribose 1-diphosphate  (cytosol)
   Genes: GMD3E_RS13480

23. Ribokinase (RBK), EC 2.7.1.15
   ATP + D-ribose => ADP + H+ + alpha-D-Ribose 5-phosphate  (cytosol)
   Genes: GMD3E_RS15570

24. D-Ribulokinase (RBK_D), EC 2.7.1.47
   ATP + D-ribulose => ADP + H+ + D-ribulose 5-phosphate(2-)  (cytosol)
   Genes: GMD3E_RS15720

25. L-ribulokinase (L-ribulose) (RBK_L1), EC 2.7.1.16
   ATP + L-Ribulose => ADP + H+ + L-Ribulose 5-phosphate  (cytosol)
   Genes: GMD3E_RS15720

26. Xylulokinase (XYLK), EC 2.7.1.17
   ATP + D-xylulose => ADP + H+ + D-xylulose 5-phosphate(2-)  (cytosol)
   Genes: GMD3E_RS13730